Pathway: Alanine, aspartate and glutamate metabolism - Bordetella bronchiseptica MO149
KEGG pathway bbm00250
Organism: Bordetella bronchiseptica MO149 (Prokaryotes > Bacteria > Betaproteobacteria > Bordetella)
The steps and any description are KEGG's general ones. This genome's genes are matched to them by orthology.
Class: Metabolism > Amino acid metabolism

GABA (gamma-Aminobutyrate) shunt (module M00027, complete in this genome):
Step 1: L-Glutamate => 4-Aminobutanoate. L-Glutamate <=> 4-Aminobutanoate + CO2 (R00261, EC 4.1.1.15). Catalysed by glutamate decarboxylase: BN115_2465.
Step 2: 4-Aminobutanoate <=> Succinate semialdehyde. 4-Aminobutanoate + 2-Oxoglutarate <=> Succinate semialdehyde + L-Glutamate (R01648, EC 2.6.1.19). Catalysed by 4-aminobutyrate aminotransferase: goaG (BN115_1709); 4-aminobutyrate aminotransferase / (S)-3-amino-2-methylpropionate transaminase / 5-aminovalerate transaminase: BN115_3155. Alternatively: 4-Aminobutanoate + Pyruvate <=> Succinate semialdehyde + L-Alanine (R10178, EC 2.6.1.96). Catalysed by 4-aminobutyrate---pyruvate transaminase: BN115_3162.
Step 3: Succinate semialdehyde => Succinate. Succinate semialdehyde + NAD+ + H2O <=> Succinate + NADH + H+ (R00713, EC 1.2.1.16). Catalysed by succinate-semialdehyde dehydrogenase / glutarate-semialdehyde dehydrogenase: BN115_0038, gabD (BN115_0308), gabD (BN115_1708), gabD (BN115_3284), BN115_4000. Alternatively: Succinate semialdehyde + NADP+ + H2O <=> Succinate + NADPH + H+ (R00714, EC 1.2.1.16, 1.2.1.79). Catalysed by succinate-semialdehyde dehydrogenase / glutarate-semialdehyde dehydrogenase: BN115_0038, gabD, BN115_4000.

Further reactions:
  L-Glutamate <=> Ammonia + 2-Oxoglutarate. L-Glutamate + NAD+ + H2O <=> 2-Oxoglutarate + Ammonia + NADH + H+ (R00243, EC 1.4.1.3). Catalysed by glutamate dehydrogenase (NAD(P)+): gdhA (BN115_2477).
  L-Glutamate <=> Ammonia + 2-Oxoglutarate. L-Glutamate + NADP+ + H2O <=> 2-Oxoglutarate + Ammonia + NADPH + H+ (R00248, EC 1.4.1.13, 1.4.1.3, 1.4.1.4). Catalysed by glutamate dehydrogenase (NAD(P)+): gdhA; glutamate dehydrogenase (NADP+): gdhA (BN115_4212); glutamate synthase (NADPH) large chain: gltB (BN115_4509); glutamate synthase (NADPH) small chain: BN115_4510.
  L-Glutamine + 2-Oxoglutarate => L-Glutamate. 2 L-Glutamate + NADP+ <=> L-Glutamine + 2-Oxoglutarate + NADPH + H+ (R00114, EC 1.4.1.13). Catalysed by glutamate synthase (NADPH) large chain: gltB; glutamate synthase (NADPH) small chain: BN115_4510.
  L-Glutamine => Ammonia + L-Glutamate. L-Glutamine + H2O <=> L-Glutamate + Ammonia (R00256, EC 6.3.5.5). Catalysed by carbamoyl-phosphate synthase large subunit: carB (BN115_1406); carbamoyl-phosphate synthase small subunit: carA (BN115_1405).
  L-Glutamine => Carbamoyl phosphate. 2 ATP + L-Glutamine + HCO3- + H2O <=> 2 ADP + Orthophosphate + L-Glutamate + Carbamoyl phosphate (R00575, EC 6.3.5.5). Catalysed by carbamoyl-phosphate synthase large subunit: carB; carbamoyl-phosphate synthase small subunit: carA.
  L-Glutamine => D-Glucosamine 6-phosphate. L-Glutamine + D-Fructose 6-phosphate <=> L-Glutamate + D-Glucosamine 6-phosphate (R00768, EC 2.6.1.16). Catalysed by glutamine---fructose-6-phosphate transaminase (isomerizing): glmS (BN115_4479).
  L-Glutamine => 5-Phosphoribosylamine. 5-Phosphoribosylamine + Diphosphate + L-Glutamate <=> L-Glutamine + 5-Phospho-alpha-D-ribose 1-diphosphate + H2O (R01072, EC 2.4.2.14). Catalysed by amidophosphoribosyltransferase: purF (BN115_2523).
  (S)-1-Pyrroline-5-carboxylate <=> L-Glutamate. (S)-1-Pyrroline-5-carboxylate + NAD+ + 2 H2O <=> L-Glutamate + NADH + H+ (R00707, EC 1.2.1.88). Catalysed by RHH-type transcriptional regulator, proline utilization regulon repressor / proline dehydrogenase / delta 1-pyrroline-5-carboxylate dehydrogenase: putA (BN115_3011).
  (S)-1-Pyrroline-5-carboxylate <=> L-Glutamate. (S)-1-Pyrroline-5-carboxylate + NADP+ + 2 H2O <=> L-Glutamate + NADPH + H+ (R00708, EC 1.2.1.88). Catalysed by RHH-type transcriptional regulator, proline utilization regulon repressor / proline dehydrogenase / delta 1-pyrroline-5-carboxylate dehydrogenase: putA.
  L-Alanine => Pyruvate. L-Alanine + Glyoxylate <=> Pyruvate + Glycine (R00369, EC 2.6.1.44). Catalysed by alanine-glyoxylate transaminase / serine-glyoxylate transaminase / serine-pyruvate transaminase: BN115_4352.
  L-Aspartate <=> Oxaloacetate. L-Aspartate + 2-Oxoglutarate <=> Oxaloacetate + L-Glutamate (R00355, EC 2.6.1.1). Catalysed by aspartate aminotransferase: aatA (BN115_4399), aatB (BN115_0995), aspC (BN115_1845), BN115_3293, aatB (BN115_0661).
  L-Asparagine => L-Aspartate. L-Asparagine + H2O <=> L-Aspartate + Ammonia (R00485, EC 3.5.1.1). Catalysed by L-asparaginase: ansB (BN115_0006); L-asparaginase / beta-aspartyl-peptidase: BN115_3386.
  L-Aspartate <=> D-Aspartate (R00491, EC 5.1.1.13). Catalysed by aspartate racemase: BN115_4227, BN115_2240.
  L-Aspartate <=> L-Asparagine. ATP + L-Aspartate + L-Glutamine + H2O <=> AMP + Diphosphate + L-Asparagine + L-Glutamate (R00578, EC 6.3.5.4). Catalysed by asparagine synthase (glutamine-hydrolysing): wbmI (BN115_0120), wbmCC (BN115_0121), BN115_0849, wbmC (BN115_0131).
  L-Aspartate => N6-(1,2-Dicarboxyethyl)-AMP. GTP + IMP + L-Aspartate <=> GDP + Orthophosphate + N6-(1,2-Dicarboxyethyl)-AMP (R01135, EC 6.3.4.4). Catalysed by adenylosuccinate synthase: purA (BN115_1986).
  N6-(1,2-Dicarboxyethyl)-AMP => Fumarate. N6-(1,2-Dicarboxyethyl)-AMP <=> Fumarate + AMP (R01083, EC 4.3.2.2). Catalysed by adenylosuccinate lyase: purB (BN115_3084).
  L-Aspartate => N-Carbamoyl-L-aspartate. Carbamoyl phosphate + L-Aspartate <=> Orthophosphate + N-Carbamoyl-L-aspartate (R01397, EC 2.1.3.2). Catalysed by aspartate carbamoyltransferase catalytic subunit: pyrB (BN115_4079), pyrB (BN115_2976).
  L-Aspartate => N-(L-Arginino)succinate. ATP + L-Citrulline + L-Aspartate <=> AMP + Diphosphate + N-(L-Arginino)succinate (R01954, EC 6.3.4.5). Catalysed by argininosuccinate synthase: argG (BN115_3049).
  N-(L-Arginino)succinate => Fumarate. N-(L-Arginino)succinate <=> Fumarate + L-Arginine (R01086, EC 4.3.2.1). Catalysed by argininosuccinate lyase: argH (BN115_3541), argH (BN115_2615).

Modules complete in this genome:
  GABA (gamma-Aminobutyrate) shunt (M00027)
